Cysteine and methionine metabolism in an organism or community that the file does not name
Subsystem of unknown_taxon_SEED_model (freiburgermsu/CommScores), a genome-scale metabolic model of an organism or community that the file does not name. It holds 30 reactions and 64 genes.
The model file names no subsystems; reactions are grouped by the subsystem or pathway that their identifiers have in BiGG, VMH, KEGG or MetaCyc, so a group may be only a fragment of its pathway.

1. acetyl CoA L serine O acetyltransferase, EC 2.3.1.30
   Acetyl-CoA + L-Serine -> CoA + O-Acetyl-L-serine  (cytosol)
   Genes: PR2_S17_assembly.RAST.CDS.1912 or PR2_S17_assembly.RAST.CDS.1912_mRNA or PR2_S17_assembly.RAST.CDS.3164 or PR2_S17_assembly.RAST.CDS.3164_mRNA or PR2_S17_assembly.RAST.CDS.3461 or PR2_S17_assembly.RAST.CDS.3461_mRNA or PR2_S17_assembly.RAST.CDS.3534 or PR2_S17_assembly.RAST.CDS.3534_mRNA

2. O3 acetyl L serine hydrogen sulfide 2 amino 2 carboxyethyltransferase, EC 2.5.1.47, 2.5.1.65
   H2S + O-Acetyl-L-serine -> Acetate + L-Cysteine  (cytosol)
   Genes: (PR2_S17_assembly.RAST.CDS.5461 or PR2_S17_assembly.RAST.CDS.5461_mRNA) or (PR2_S17_assembly.RAST.CDS.4717 or PR2_S17_assembly.RAST.CDS.4717_mRNA)

3. O-Acetyl-L-homoserine succinate-lyase (adding cysteine), EC 2.5.1.48
   L-Cysteine + O-Acetyl-L-homoserine <-> Acetate + H+ + Cystathionine  (cytosol)
   Genes: PR2_S17_assembly.RAST.CDS.3857 or PR2_S17_assembly.RAST.CDS.3857_mRNA

4. O3-Acetyl-L-serine acetate-lyase (adding hydrogen sulfide), EC 2.5.1.47, 2.5.1.48
   H2S2O3 + O-Acetyl-L-serine <-> Acetate + H+ + S-sulfocysteine  (cytosol)
   Genes: PR2_S17_assembly.RAST.CDS.4717 or PR2_S17_assembly.RAST.CDS.4717_mRNA

5. L Cysteine hydrogen sulfide lyase deaminating pyruvate forming, EC 4.1.99.1, 4.4.1.1, 4.4.1.28
   H2O + L-Cysteine -> NH3 + Pyruvate + H+ + H2S  (cytosol)
   Genes: PR2_S17_assembly.RAST.CDS.278 or PR2_S17_assembly.RAST.CDS.278_mRNA

6. D cysteine sulfide lyase deaminating pyruvate forming, EC 4.4.1.15
   H2O + D-Cysteine <-> NH3 + Pyruvate + H+ + H2S  (cytosol)
   Genes: PR2_S17_assembly.RAST.CDS.3460 or PR2_S17_assembly.RAST.CDS.3460_mRNA

7. O4 succinyl L homoserine hydrogen sulfide S 3 amino 3 carboxypropyltransferase, EC 2.5.1.-, 2.5.1.48
   H2S + O-Succinyl-L-homoserine -> Succinate + Homocysteine  (cytosol)
   Genes: (PR2_S17_assembly.RAST.CDS.3857 or PR2_S17_assembly.RAST.CDS.3857_mRNA) or PR2_S17_assembly.RAST.CDS.2006

8. 5 Methyltetrahydropteroyltri L glutamate L homocysteine S methyltransferase, EC 2.1.1.14
   Homocysteine + 5-Methyltetrahydropteroyltri-L-glutamate <-> L-Methionine + Tetrahydropteroyltri-L-glutamate  (cytosol)
   Genes: PR2_S17_assembly.RAST.CDS.3246 or PR2_S17_assembly.RAST.CDS.3246_mRNA

9. ATP L methionine S adenosyltransferase, EC 2.5.1.6
   H2O + ATP + L-Methionine -> Phosphate + PPi + S-Adenosyl-L-methionine + H+  (cytosol)
   Genes: PR2_S17_assembly.RAST.CDS.1452 or PR2_S17_assembly.RAST.CDS.1452_mRNA

10. S adenosyl L methionine carboxy lyase 5 deoxy 5 adenosyl3 aminopropylmethylsulfonium forming, EC 4.1.1.50
   S-Adenosyl-L-methionine + H+ -> CO2 + S-Adenosylmethioninamine  (cytosol)
   Genes: PR2_S17_assembly.RAST.CDS.1605

11. S-Adenosylmethioninamine:putrescine 3-aminopropyltransferase, EC 2.5.1.16
   Putrescine + S-Adenosylmethioninamine -> H+ + 5-Methylthioadenosine + Spermidine  (cytosol)
   Genes: (PR2_S17_assembly.RAST.CDS.4825 or PR2_S17_assembly.RAST.CDS.4825_mRNA) or (PR2_S17_assembly.RAST.CDS.3969 or PR2_S17_assembly.RAST.CDS.3969_mRNA)

12. S methyl 5 thioadenosine phosphate S methyl 5 thio alpha D ribosyl transferase, EC 2.4.2.28
   Phosphate + 5-Methylthioadenosine <-> Adenine + methylthioribose-1-phosphate  (cytosol)
   Genes: PR2_S17_assembly.RAST.CDS.4927 or PR2_S17_assembly.RAST.CDS.4927_mRNA

13. 5-Methylthio-5-deoxy-D-ribose-1-phosphate ketol-isomerase, EC 5.3.1.23
   methylthioribose-1-phosphate <-> methylthioribulose-1-phosphate  (cytosol)
   Genes: PR2_S17_assembly.RAST.CDS.4850 or PR2_S17_assembly.RAST.CDS.4850_mRNA

14. S-Methyl-5-thio-D-ribulose-1-phosphate hydro-lyase, EC 4.2.1.109
   methylthioribulose-1-phosphate -> H2O + 2,3-diketo5-methylthio-1-phosphopentane  (cytosol)
   Genes: PR2_S17_assembly.RAST.CDS.4816 or PR2_S17_assembly.RAST.CDS.4816_mRNA

15. 5 methylthio 2 3 dioxopentyl phosphate phosphohydrolase isomerizing, EC 3.1.3.77
   H2O + 2,3-diketo5-methylthio-1-phosphopentane -> Phosphate + 1,2-dihydroxy-3-keto-5-methylthiopentene  (cytosol)
   Genes: PR2_S17_assembly.RAST.CDS.4818 or PR2_S17_assembly.RAST.CDS.4818_mRNA

16. 1 2 dihydroxy 5 methylthiopent 1 en 3 one oxygen oxidoreductase formate forming, EC 1.13.11.54
   O2 + 1,2-dihydroxy-3-keto-5-methylthiopentene -> Formate + 2 H+ + 4-methylthio 2-oxobutyrate  (cytosol)
   Genes: PR2_S17_assembly.RAST.CDS.4817 or PR2_S17_assembly.RAST.CDS.4817_mRNA

17. 2-keto-4-methylthiobutyrate transamination, EC 2.6.1.5, 2.6.1.57
   L-Glutamate + 4-methylthio 2-oxobutyrate <-> 2-Oxoglutarate + L-Methionine  (cytosol)
   Genes: PR2_S17_assembly.RAST.CDS.3182

18. L-Cysteine:2-oxoglutarate aminotransferase, EC 2.6.1.1, 2.6.1.3
   2-Oxoglutarate + L-Cysteine <-> L-Glutamate + Mercaptopyruvate  (cytosol)
   Genes: PR2_S17_assembly.RAST.CDS.1056 or PR2_S17_assembly.RAST.CDS.307 or PR2_S17_assembly.RAST.CDS.365 or PR2_S17_assembly.RAST.CDS.404 or PR2_S17_assembly.RAST.CDS.404_mRNA or PR2_S17_assembly.RAST.CDS.4097 or PR2_S17_assembly.RAST.CDS.4527 or PR2_S17_assembly.RAST.CDS.4921 or PR2_S17_assembly.RAST.CDS.4921_mRNA or PR2_S17_assembly.RAST.CDS.51 or PR2_S17_assembly.RAST.CDS.51_mRNA or PR2_S17_assembly.RAST.CDS.616 or PR2_S17_assembly.RAST.CDS.616_mRNA

19. L-Cysteate:2-oxoglutarate aminotransferase, EC 2.6.1.1
   2-Oxoglutarate + L-Cysteate <-> L-Glutamate + 3-Sulfopyruvate  (cytosol)
   Genes: PR2_S17_assembly.RAST.CDS.1056 or PR2_S17_assembly.RAST.CDS.307 or PR2_S17_assembly.RAST.CDS.365 or PR2_S17_assembly.RAST.CDS.404 or PR2_S17_assembly.RAST.CDS.404_mRNA or PR2_S17_assembly.RAST.CDS.4097 or PR2_S17_assembly.RAST.CDS.4527 or PR2_S17_assembly.RAST.CDS.4921 or PR2_S17_assembly.RAST.CDS.4921_mRNA or PR2_S17_assembly.RAST.CDS.51 or PR2_S17_assembly.RAST.CDS.51_mRNA or PR2_S17_assembly.RAST.CDS.616 or PR2_S17_assembly.RAST.CDS.616_mRNA

20. L-methionine:oxidized-thioredoxin S-oxidoreductase, EC 1.8.4.13, 1.8.4.14
   H2O + L-Methionine + trdox <-> L-Methionine S-oxide + trdrd  (cytosol)
   Genes: (PR2_S17_assembly.RAST.CDS.2421 or PR2_S17_assembly.RAST.CDS.2421_mRNA or PR2_S17_assembly.RAST.CDS.3123 or PR2_S17_assembly.RAST.CDS.3123_mRNA) or (PR2_S17_assembly.RAST.CDS.3957 or PR2_S17_assembly.RAST.CDS.3957_mRNA)

21. O acetyl L homoserine acetate lyase L homocysteine forming
   H2S2O3 + O-Acetyl-L-homoserine + trdrd -> Acetate + H+ + Sulfite + Homocysteine + trdox  (cytosol)
   Genes: PR2_S17_assembly.RAST.CDS.2006

22. 5-Methyltetrahydrofolate:L-homocysteine S-methyltransferase, EC 2.1.1.13
   Homocysteine + 5-Methyltetrahydrofolate <-> L-Methionine + Tetrahydrofolate  (cytosol)
   Genes: PR2_S17_assembly.RAST.CDS.1819 or PR2_S17_assembly.RAST.CDS.1819_mRNA

23. 2 3 diketo 5 methylthiopentyl 1 phosphate keto enol isomerase, EC 3.1.3.77, 5.3.2.5
   2,3-diketo5-methylthio-1-phosphopentane <-> 2-Hydroxy-3-keto-5-methylthiopentenyl-1-phosphate  (cytosol)
   Genes: PR2_S17_assembly.RAST.CDS.4818 or PR2_S17_assembly.RAST.CDS.4818_mRNA

24. 2 hydroxy 5 methylthio 3 oxopent 1 enyl phosphate phosphohydrolase, EC 3.1.3.77, 3.1.3.87
   H2O + 2-Hydroxy-3-keto-5-methylthiopentenyl-1-phosphate -> Phosphate + 1,2-dihydroxy-3-keto-5-methylthiopentene  (cytosol)
   Genes: PR2_S17_assembly.RAST.CDS.4818 or PR2_S17_assembly.RAST.CDS.4818_mRNA

25. O acetyl L homoserine hydrogen sulfide S 3 amino 3 carboxypropyltransferase, EC 2.5.1.49, 4.2.99.10
   H2S + O-Acetyl-L-homoserine -> Acetate + Homocysteine  (cytosol)
   Genes: PR2_S17_assembly.RAST.CDS.2006

26. O Succinyl L homoserine succinate lyase adding cysteine, EC 2.5.1.48, 4.2.99.9
   L-Cysteine + O-Succinyl-L-homoserine -> Succinate + H+ + (2R)-2-azaniumyl-4-{[(2R)-2-azaniumyl-2-carboxylatoethyl]sulfanyl}butanoate  (cytosol)
   Genes: (PR2_S17_assembly.RAST.CDS.3857 or PR2_S17_assembly.RAST.CDS.3857_mRNA) or PR2_S17_assembly.RAST.CDS.2006

27. RXN-721
   L-Cysteine + O-Acetyl-L-homoserine -> Acetate + H+ + (2R)-2-azaniumyl-4-{[(2R)-2-azaniumyl-2-carboxylatoethyl]sulfanyl}butanoate  (cytosol)
   Genes: PR2_S17_assembly.RAST.CDS.3857 or PR2_S17_assembly.RAST.CDS.3857_mRNA

28. O Succinyl L homoserine succinate lyase deaminating 2 oxobutanoate forming, EC 2.5.1.48, 4.3.1.-
   H2O + O-Succinyl-L-homoserine -> NH3 + Succinate + H+ + 2-Oxobutyrate  (cytosol)
   Genes: PR2_S17_assembly.RAST.CDS.3857 or PR2_S17_assembly.RAST.CDS.3857_mRNA

29. Acetyl-CoA:L-homoserine O-acetyltransferase, EC 2.3.1.31
   Acetyl-CoA + L-Homoserine -> CoA + O-Acetyl-L-homoserine  (cytosol)
   Genes: PR2_S17_assembly.RAST.CDS.1407 or PR2_S17_assembly.RAST.CDS.1407_mRNA

30. S-Adenosyl-L-homocysteine hydrolase, EC 3.3.1.1
   H2O + S-Adenosyl-homocysteine -> Homocysteine + Adenosine  (cytosol)
   Genes: PR2_S17_assembly.RAST.CDS.1442 or PR2_S17_assembly.RAST.CDS.1442_mRNA

Genes: PR2_S17_assembly.RAST.CDS.1912, PR2_S17_assembly.RAST.CDS.1912_mRNA, PR2_S17_assembly.RAST.CDS.3164, PR2_S17_assembly.RAST.CDS.3164_mRNA, PR2_S17_assembly.RAST.CDS.3461, PR2_S17_assembly.RAST.CDS.3461_mRNA, PR2_S17_assembly.RAST.CDS.3534, PR2_S17_assembly.RAST.CDS.3534_mRNA, PR2_S17_assembly.RAST.CDS.5461, PR2_S17_assembly.RAST.CDS.5461_mRNA, PR2_S17_assembly.RAST.CDS.4717, PR2_S17_assembly.RAST.CDS.4717_mRNA, PR2_S17_assembly.RAST.CDS.4816, PR2_S17_assembly.RAST.CDS.4816_mRNA, PR2_S17_assembly.RAST.CDS.4850, PR2_S17_assembly.RAST.CDS.4850_mRNA, PR2_S17_assembly.RAST.CDS.4927, PR2_S17_assembly.RAST.CDS.4927_mRNA, PR2_S17_assembly.RAST.CDS.3857, PR2_S17_assembly.RAST.CDS.3857_mRNA, PR2_S17_assembly.RAST.CDS.2006, PR2_S17_assembly.RAST.CDS.3246, PR2_S17_assembly.RAST.CDS.3246_mRNA, PR2_S17_assembly.RAST.CDS.278, PR2_S17_assembly.RAST.CDS.278_mRNA, PR2_S17_assembly.RAST.CDS.3460, PR2_S17_assembly.RAST.CDS.3460_mRNA, PR2_S17_assembly.RAST.CDS.1452, PR2_S17_assembly.RAST.CDS.1452_mRNA, PR2_S17_assembly.RAST.CDS.1056, PR2_S17_assembly.RAST.CDS.307, PR2_S17_assembly.RAST.CDS.365, PR2_S17_assembly.RAST.CDS.404, PR2_S17_assembly.RAST.CDS.404_mRNA, PR2_S17_assembly.RAST.CDS.4097, PR2_S17_assembly.RAST.CDS.4527, PR2_S17_assembly.RAST.CDS.4921, PR2_S17_assembly.RAST.CDS.4921_mRNA, PR2_S17_assembly.RAST.CDS.51, PR2_S17_assembly.RAST.CDS.51_mRNA, PR2_S17_assembly.RAST.CDS.616, PR2_S17_assembly.RAST.CDS.616_mRNA, PR2_S17_assembly.RAST.CDS.2421, PR2_S17_assembly.RAST.CDS.2421_mRNA, PR2_S17_assembly.RAST.CDS.3123, PR2_S17_assembly.RAST.CDS.3123_mRNA, PR2_S17_assembly.RAST.CDS.3957, PR2_S17_assembly.RAST.CDS.3957_mRNA, PR2_S17_assembly.RAST.CDS.1407, PR2_S17_assembly.RAST.CDS.1407_mRNA, PR2_S17_assembly.RAST.CDS.3182, PR2_S17_assembly.RAST.CDS.4817, PR2_S17_assembly.RAST.CDS.4817_mRNA, PR2_S17_assembly.RAST.CDS.4818, PR2_S17_assembly.RAST.CDS.4818_mRNA, PR2_S17_assembly.RAST.CDS.1819, PR2_S17_assembly.RAST.CDS.1819_mRNA, PR2_S17_assembly.RAST.CDS.4825, PR2_S17_assembly.RAST.CDS.4825_mRNA, PR2_S17_assembly.RAST.CDS.3969, PR2_S17_assembly.RAST.CDS.3969_mRNA, PR2_S17_assembly.RAST.CDS.1442, PR2_S17_assembly.RAST.CDS.1442_mRNA, PR2_S17_assembly.RAST.CDS.1605